One subsystem of AGORA2 Enterococcus faecium E2297, a genome-scale metabolic model of Enterococcus faecium E2297, version 2.01: 4 reactions and 5 genes.

1. Alanyl Aminopeptidase (Cys-Gly), EC 3.4.11.1, 3.4.11.2, 3.4.11.23, 3.4.13.-, 3.4.13.18
   L-cysteinylglycine + H2O -> L-cysteine + Glycine  (cytosol)
   Genes: OKG_RS12035 or OKG_RS04255 or OKG_RS15080

2. Gamma-Glutamylcysteine Synthetase, EC 6.3.2.2
   ATP + L-cysteine + L-glutamate -> ADP + gamma-L-Glutamyl-L-cysteine + H+ + phosphate  (cytosol)
   Genes: OKG_RS13355

3. Glutathione Synthetase, EC 6.3.2.3
   ATP + gamma-L-Glutamyl-L-cysteine + Glycine -> ADP + Reduced glutathione + H+ + phosphate  (cytosol)
   Genes: OKG_RS13355

4. glutathione disulfide reductase, EC 1.8.1.7
   2 Reduced glutathione + NADP+ <-> Oxidized glutathione + H+ + NADPH  (cytosol)
   Genes: OKG_RS15300

Genes: OKG_RS12035, OKG_RS04255, OKG_RS15080, OKG_RS13355, OKG_RS15300

Subsystem: Glutathione metabolism